Biosynthesis of secondary metabolites - Burkholderia plantarii PG1 (part 3 of 3)
KEGG pathway bgp01110
Organism: Burkholderia plantarii PG1 (Prokaryotes > Bacteria > Betaproteobacteria > Burkholderia)
The steps and any description are KEGG's general ones. This genome's genes are matched to them by orthology.

## Further reactions
Phosphatidylethanolamine <=> 1,2-Diacyl-sn-glycerol. Phosphatidylethanolamine + H2O <=> 1,2-Diacyl-sn-glycerol + Ethanolamine phosphate (R02052, EC 3.1.4.3). Catalysed by phospholipase C: plcN, BGL_1c18710, BGL_2c06700, BGL_2c12790.
Phosphatidylethanolamine <=> Phosphatidyl-N-methylethanolamine. S-Adenosyl-L-methionine + Phosphatidylethanolamine <=> S-Adenosyl-L-homocysteine + Phosphatidyl-N-methylethanolamine (R02056, EC 2.1.1.17). Catalysed by phosphatidylethanolamine/phosphatidyl-N-methylethanolamine N-methyltransferase: BGL_1c14790.
Phosphatidyl-N-methylethanolamine <=> Phosphatidyl-N-dimethylethanolamine. S-Adenosyl-L-methionine + Phosphatidyl-N-methylethanolamine <=> S-Adenosyl-L-homocysteine + Phosphatidyl-N-dimethylethanolamine (R03424, EC 2.1.1.71). Catalysed by phosphatidylethanolamine/phosphatidyl-N-methylethanolamine N-methyltransferase: BGL_1c14790.
Phosphatidyl-N-dimethylethanolamine <=> Phosphatidylcholine. S-Adenosyl-L-methionine + Phosphatidyl-N-dimethylethanolamine <=> S-Adenosyl-L-homocysteine + Phosphatidylcholine (R01320, EC 2.1.1.71). Catalysed by phosphatidylethanolamine/phosphatidyl-N-methylethanolamine N-methyltransferase: BGL_1c14790.
ADP <=> ATP. ATP + NDP <=> ADP + Nucleoside triphosphate (R00331, EC 2.7.4.6). Catalysed by nucleoside-diphosphate kinase: ndk (BGL_1c22430).
L-Glutamate 5-semialdehyde <=> L-Glutamyl 5-phosphate. L-Glutamate 5-semialdehyde + Orthophosphate + NADP+ <=> L-Glutamyl 5-phosphate + NADPH + H+ (R03313, EC 1.2.1.41). Catalysed by glutamate-5-semialdehyde dehydrogenase: proA (BGL_1c05340).
N-Acetyl-L-glutamate 5-semialdehyde <=> N-Acetyl-L-glutamate 5-phosphate. N-Acetyl-L-glutamate 5-semialdehyde + Orthophosphate + NADP+ <=> N-Acetyl-L-glutamate 5-phosphate + NADPH + H+ (R03443, EC 1.2.1.38). Catalysed by N-acetyl-gamma-glutamyl-phosphate reductase: argC (BGL_1c02110), argC (BGL_2c09840).
L-Ornithine <=> Putrescine. L-Ornithine <=> Putrescine + CO2 (R00670, EC 4.1.1.17). Catalysed by ornithine decarboxylase: BGL_2c09730.
S-Adenosylmethioninamine + Putrescine <=> Spermidine. S-Adenosylmethioninamine + Putrescine <=> 5'-Methylthioadenosine + Spermidine (R01920, EC 2.5.1.16). Catalysed by spermidine synthase: speE (BGL_1c05190), BGL_1c19390.
L-Ornithine <=> L-Proline. L-Ornithine <=> L-Proline + Ammonia (R00671, EC 4.3.1.12). Catalysed by ornithine cyclodeaminase: arcB (BGL_1c14730).
sn-Glycerol 3-phosphate <=> Glycerone phosphate. sn-Glycerol 3-phosphate + NAD+ <=> Glycerone phosphate + NADH + H+ (R00842, EC 1.1.1.94). Catalysed by glycerol-3-phosphate dehydrogenase (NAD(P)+): BGL_1c33510.
sn-Glycerol 3-phosphate <=> Glycerone phosphate. sn-Glycerol 3-phosphate + NADP+ <=> Glycerone phosphate + NADPH + H+ (R00844, EC 1.1.1.94). Catalysed by glycerol-3-phosphate dehydrogenase (NAD(P)+): BGL_1c33510.
sn-Glycerol 3-phosphate <=> Glycerone phosphate. sn-Glycerol 3-phosphate + FAD <=> Glycerone phosphate + FADH2 (R00848, EC 1.1.5.3). Catalysed by glycerol-3-phosphate dehydrogenase: glpD (BGL_1c32040).
sn-Glycerol 3-phosphate <=> 1-Acyl-sn-glycerol 3-phosphate. Acyl phosphate + sn-Glycerol 3-phosphate <=> 1-Acyl-sn-glycerol 3-phosphate + Orthophosphate (R12241, EC 2.3.1.275). Catalysed by acyl phosphate:glycerol-3-phosphate acyltransferase: BGL_1c30630.
D-Ribulose 5-phosphate <=> D-Xylulose 5-phosphate (R01529, EC 5.1.3.1). Catalysed by ribulose-phosphate 3-epimerase: rpe (BGL_1c04250).
2-Polyprenyl-6-methoxyphenol <=> 2-Polyprenyl-6-methoxy-1,4-benzoquinone. 2-Polyprenyl-6-methoxyphenol + Oxygen <=> 2-Polyprenyl-6-methoxy-1,4-benzoquinone + H2O (R08773, EC 1.14.13.-). Catalysed by 2-octaprenyl-6-methoxyphenol hydroxylase: ubiH.
2-Polyprenyl-6-methoxy-1,4-benzoquinone <=> 2-Polyprenyl-3-methyl-6-methoxy-1,4-benzoquinone. 2-Polyprenyl-6-methoxy-1,4-benzoquinone + S-Adenosyl-L-methionine <=> 2-Polyprenyl-3-methyl-6-methoxy-1,4-benzoquinone + S-Adenosyl-L-homocysteine (R08774). Catalysed by demethylmenaquinone methyltransferase / 2-methoxy-6-polyprenyl-1,4-benzoquinol methylase: ubiE.
2-Polyprenyl-3-methyl-6-methoxy-1,4-benzoquinone <=> 2-Polyprenyl-3-methyl-5-hydroxy-6-methoxy-1,4-benzoquinone. 2-Polyprenyl-3-methyl-6-methoxy-1,4-benzoquinone + Reduced acceptor + Oxygen <=> 2-Polyprenyl-3-methyl-5-hydroxy-6-methoxy-1,4-benzoquinone + Acceptor + H2O (R08775, EC 1.14.13.-). Catalysed by 3-demethoxyubiquinol 3-hydroxylase: BGL_1c04390.
D-Fructose 1,6-bisphosphate <=> Glycerone phosphate + D-Glyceraldehyde 3-phosphate (R01068, EC 4.1.2.13). Catalysed by fructose-bisphosphate aldolase, class II: cbbA (BGL_1c31200).
D-Glyceraldehyde 3-phosphate <=> Glycerone phosphate (R01015, EC 5.3.1.1). Catalysed by triosephosphate isomerase (TIM): BGL_1c27770.
D-Glyceraldehyde 3-phosphate <=> 3-Phospho-D-glyceroyl phosphate. D-Glyceraldehyde 3-phosphate + Orthophosphate + NAD+ <=> 3-Phospho-D-glyceroyl phosphate + NADH + H+ (R01061, EC 1.2.1.12). Catalysed by glyceraldehyde 3-phosphate dehydrogenase (phosphorylating): gap (BGL_1c05210).
D-Glyceraldehyde 3-phosphate + D-Fructose 6-phosphate <=> D-Erythrose 4-phosphate + D-Xylulose 5-phosphate. D-Fructose 6-phosphate + D-Glyceraldehyde 3-phosphate <=> D-Erythrose 4-phosphate + D-Xylulose 5-phosphate (R01067, EC 2.2.1.1). Catalysed by transketolase: tktA (BGL_1c05200), tktA (BGL_2c15920).
D-Glyceraldehyde 3-phosphate + Sedoheptulose 7-phosphate <=> D-Xylulose 5-phosphate + D-Ribose 5-phosphate. Sedoheptulose 7-phosphate + D-Glyceraldehyde 3-phosphate <=> D-Ribose 5-phosphate + D-Xylulose 5-phosphate (R01641, EC 2.2.1.1). Catalysed by transketolase: tktA.
D-Ribose 5-phosphate <=> 5-Phospho-alpha-D-ribose 1-diphosphate. ATP + D-Ribose 5-phosphate <=> AMP + 5-Phospho-alpha-D-ribose 1-diphosphate (R01049, EC 2.7.6.1). Catalysed by ribose-phosphate pyrophosphokinase: prs (BGL_1c33020).
D-Ribose 5-phosphate <=> D-Ribulose 5-phosphate (R01056, EC 5.3.1.6). Catalysed by ribose 5-phosphate isomerase A: BGL_1c16540.
D-Glyceraldehyde 3-phosphate + Sedoheptulose 7-phosphate <=> D-Erythrose 4-phosphate + D-Fructose 6-phosphate. Sedoheptulose 7-phosphate + D-Glyceraldehyde 3-phosphate <=> D-Erythrose 4-phosphate + D-Fructose 6-phosphate (R08575, EC 2.2.1.2). Catalysed by transaldolase: BGL_1c28610.
D-Fructose 6-phosphate <=> D-Fructose 1,6-bisphosphate. D-Fructose 1,6-bisphosphate + H2O <=> D-Fructose 6-phosphate + Orthophosphate (R00762, EC 3.1.3.11). Catalysed by fructose-1,6-bisphosphatase I: fbp (BGL_1c08770).
L-2-Aminoadipate <=> 2-Oxoadipate. L-2-Aminoadipate + 2-Oxoglutarate <=> 2-Oxoadipate + L-Glutamate (R01939, EC 2.6.1.39). Catalysed by 2-aminoadipate transaminase: BGL_1c28720, BGL_2c25110.
2-Oxoadipate <=> Glutaryl-CoA. 2-Oxoadipate + CoA + NAD+ <=> Glutaryl-CoA + CO2 + NADH + H+ (R01933, EC 1.2.1.-). Catalysed by dihydrolipoyl dehydrogenase: odhL, lpdA; 2-oxoglutarate dehydrogenase E2 component (dihydrolipoamide succinyltransferase): sucB.
Glutaryl-CoA <=> Crotonoyl-CoA. Glutaryl-CoA + Electron-transferring flavoprotein <=> Crotonoyl-CoA + Reduced electron-transferring flavoprotein + CO2 (R02488, EC 1.3.8.6). Catalysed by glutaryl-CoA dehydrogenase: BGL_1c06830.
Indole <=> L-Tryptophan. L-Serine + Indole <=> L-Tryptophan + H2O (R00674, EC 4.2.1.20). Catalysed by tryptophan synthase alpha chain: trpA; tryptophan synthase beta chain: trpB.
Urea <=> Urea-1-carboxylate. ATP + Urea + HCO3- <=> ADP + Orthophosphate + Urea-1-carboxylate (R00774, EC 6.3.4.6). Catalysed by urea/guanidine carboxylase: BGL_2c09810.
Urea-1-carboxylate <=> CO2. Urea-1-carboxylate + H2O <=> 2 CO2 + 2 Ammonia (R00005, EC 3.5.1.54). Catalysed by allophanate hydrolase: BGL_2c09820.
L-Arginine <=> Agmatine. L-Arginine <=> Agmatine + CO2 (R00566, EC 4.1.1.19). Catalysed by arginine decarboxylase: adiA (BGL_1c08990), BGL_1c29490.
Agmatine <=> Putrescine. Agmatine + H2O <=> Putrescine + Urea (R01157, EC 3.5.3.11). Catalysed by agmatinase: BGL_2c24620.
Prephenate <=> 3-(4-Hydroxyphenyl)pyruvate. Prephenate + NAD+ <=> 3-(4-Hydroxyphenyl)pyruvate + CO2 + NADH + H+ (R01728, EC 1.3.1.12). Catalysed by prephenate dehydrogenase: tyrA (BGL_1c09120).
Isocitrate <=> Oxalosuccinate. Isocitrate + NADP+ <=> Oxalosuccinate + NADPH + H+ (R01899, EC 1.1.1.42). Catalysed by isocitrate dehydrogenase: icd1 (BGL_1c30330), icd2 (BGL_1c30340).
Oxalosuccinate <=> 2-Oxoglutarate. Oxalosuccinate <=> 2-Oxoglutarate + CO2 (R00268, EC 1.1.1.42). Catalysed by isocitrate dehydrogenase: icd1, icd2.
(S)-Malate <=> Fumarate. (S)-Malate <=> Fumarate + H2O (R01082, EC 4.2.1.2). Catalysed by fumarate hydratase, class I: fumA (BGL_1c27150); fumarate hydratase subunit alpha: BGL_2c11260; fumarate hydratase subunit beta: BGL_2c11270; fumarate hydratase, class II: fumC (BGL_1c09570).
D-Glucose 1-phosphate <=> alpha-D-Glucose 6-phosphate (R00959, EC 5.4.2.2). Catalysed by phosphomannomutase / phosphoglucomutase: manB.
alpha-D-Glucose 6-phosphate <=> beta-D-Glucose 6-phosphate (R02739, EC 5.3.1.9). Catalysed by glucose-6-phosphate isomerase: BGL_1c23360.
beta-D-Glucose 6-phosphate <=> D-Glucono-1,5-lactone 6-phosphate. beta-D-Glucose 6-phosphate + NADP+ <=> D-Glucono-1,5-lactone 6-phosphate + NADPH + H+ (R02736, EC 1.1.1.363, 1.1.1.49). Catalysed by glucose-6-phosphate 1-dehydrogenase: zwf (BGL_1c08210), BGL_1c24180, BGL_2c13550.
D-Glucono-1,5-lactone 6-phosphate <=> 6-Phospho-D-gluconate. D-Glucono-1,5-lactone 6-phosphate + H2O <=> 6-Phospho-D-gluconate (R02035, EC 3.1.1.31). Catalysed by 6-phosphogluconolactonase: pgl (BGL_1c08200); 6-phosphogluconolactonase: BGL_1c28490, pgl (BGL_2c07390), ybhE (BGL_2c10280), BGL_2c24450.
6-Phospho-D-gluconate <=> D-Ribulose 5-phosphate. 6-Phospho-D-gluconate + NADP+ <=> D-Ribulose 5-phosphate + CO2 + NADPH + H+ (R01528, EC 1.1.1.44). Catalysed by 6-phosphogluconate dehydrogenase: gnd (BGL_2c18710).
6-Phospho-D-gluconate <=> D-Ribulose 5-phosphate. 6-Phospho-D-gluconate + NAD+ <=> D-Ribulose 5-phosphate + CO2 + NADH + H+ (R10221, EC 1.1.1.343). Catalysed by 6-phosphogluconate dehydrogenase: gnd.
beta-D-Glucose 6-phosphate <=> D-Glucono-1,5-lactone 6-phosphate. beta-D-Glucose 6-phosphate + NAD+ <=> D-Glucono-1,5-lactone 6-phosphate + NADH + H+ (R10907, EC 1.1.1.363). Catalysed by glucose-6-phosphate 1-dehydrogenase: zwf, BGL_1c24180, BGL_2c13550.
alpha-D-Glucose 6-phosphate <=> beta-D-Fructose 6-phosphate (R02740, EC 5.3.1.9). Catalysed by glucose-6-phosphate isomerase: BGL_1c23360.
alpha-D-Glucose 6-phosphate <=> D-Fructose 6-phosphate (R13199, EC 5.3.1.9). Catalysed by glucose-6-phosphate isomerase: BGL_1c23360.
D-Glucose 1-phosphate <=> D-Glucose 6-phosphate (R08639, EC 5.4.2.2). Catalysed by phosphomannomutase / phosphoglucomutase: manB.
D-Glucose 6-phosphate <=> D-Glucose. ATP + D-Glucose <=> ADP + D-Glucose 6-phosphate (R00299, EC 2.7.1.2). Catalysed by glucokinase: glk (BGL_1c08190).
D-Glucono-1,5-lactone <=> D-Gluconic acid. D-Glucono-1,5-lactone + H2O <=> D-Gluconic acid (R01519, EC 3.1.1.17). Catalysed by gluconolactonase: BGL_2c15030, BGL_2c18440.
D-Gluconic acid <=> 6-Phospho-D-gluconate. ATP + D-Gluconic acid <=> ADP + 6-Phospho-D-gluconate (R01737, EC 2.7.1.12). Catalysed by gluconokinase: gntK (BGL_1c05420).
D-Glucose <=> D-Glucono-1,5-lactone. D-Glucose + Ubiquinone <=> D-Glucono-1,5-lactone + Ubiquinol (R06620, EC 1.1.5.2). Catalysed by quinoprotein glucose dehydrogenase: gcd (BGL_2c12190).
D-Glucose 6-phosphate <=> D-Fructose 6-phosphate (R00771, EC 5.3.1.9). Catalysed by glucose-6-phosphate isomerase: BGL_1c23360.
1D-myo-Inositol 3-phosphate <=> myo-Inositol. 1D-myo-Inositol 3-phosphate + H2O <=> myo-Inositol + Orthophosphate (R01187, EC 3.1.3.25). Catalysed by myo-inositol-1(or 4)-monophosphatase: BGL_1c10960, impA (BGL_1c25460).
myo-Inositol <=> 2,4,6/3,5-Pentahydroxycyclohexanone. myo-Inositol + NAD+ <=> 2,4,6/3,5-Pentahydroxycyclohexanone + NADH + H+ (R01183, EC 1.1.1.18). Catalysed by myo-inositol 2-dehydrogenase / D-chiro-inositol 1-dehydrogenase: idhA (BGL_1c15300), BGL_1c15310.
Starch <=> D-Glucose 1-phosphate. Starch + Orthophosphate <=> Amylose + D-Glucose 1-phosphate (R02111, EC 2.4.1.1). Catalysed by 4-alpha-glucanotransferase: malQ (BGL_2c08200).
Starch <=> Maltose + Dextrin. Starch <=> Dextrin + Maltose (R02112, EC 3.2.1.1). Catalysed by maltose alpha-D-glucosyltransferase / alpha-amylase: BGL_2c08240.
Maltodextrin <=> Maltose. Maltodextrin + H2O <=> Maltose (R11262, EC 3.2.1.1). Catalysed by maltose alpha-D-glucosyltransferase / alpha-amylase: BGL_2c08240.
alpha,alpha-Trehalose <=> D-Glucose. alpha,alpha-Trehalose + H2O <=> 2 D-Glucose (R00010, EC 3.2.1.28). Catalysed by alpha,alpha-trehalase: treA (BGL_2c23950).
L-Homoserine <=> O-Succinyl-L-homoserine. Succinyl-CoA + L-Homoserine <=> CoA + O-Succinyl-L-homoserine (R01777, EC 2.3.1.46). Catalysed by homoserine O-acetyltransferase/O-succinyltransferase: BGL_1c35700, BGL_2c15140; homoserine O-succinyltransferase/O-acetyltransferase: metA (BGL_2c20380).
Succinate <=> Succinyl-CoA. ATP + Succinate + CoA <=> ADP + Orthophosphate + Succinyl-CoA (R00405, EC 6.2.1.5). Catalysed by succinyl-CoA synthetase alpha subunit: sucD (BGL_1c31420); succinyl-CoA synthetase beta subunit: succ (BGL_1c31430).
Succinate <=> Fumarate. Quinone + Succinate <=> Hydroquinone + Fumarate (R02164, EC 1.3.5.1). Catalysed by succinate dehydrogenase flavoprotein subunit: sdhA (BGL_2c18180); succinate dehydrogenase iron-sulfur subunit: sdhB (BGL_2c18170); succinate dehydrogenase cytochrome b subunit: sdhC (BGL_2c18200); succinate dehydrogenase membrane anchor subunit: sdhD (BGL_2c18190).
Succinate <=> Succinyl-CoA. Succinyl-CoA + Acetate <=> Acetyl-CoA + Succinate (R10343, EC 2.8.3.18). Catalysed by succinyl-CoA:acetate CoA-transferase: BGL_2c16780.
L-Threonine <=> Glycine. L-Threonine <=> Glycine + Acetaldehyde (R00751, EC 4.1.2.48). Catalysed by threonine aldolase: ltaA (BGL_2c10670), BGL_2c18110, BGL_2c28260.
L-Threonine <=> 2-Oxobutanoate. L-Threonine <=> 2-Oxobutanoate + Ammonia (R00996, EC 4.3.1.19). Catalysed by threonine dehydratase: psdht, ilvA, BGL_2c08550.
Penicillin <=> 6-Aminopenicillanate. Penicillin + H2O <=> Carboxylate + 6-Aminopenicillanate (R02170, EC 3.5.1.11). Catalysed by penicillin G amidase: quiP (BGL_1c14430), BGL_2c27120.
Penicillin <=> Penicilloic acid. Penicillin + H2O <=> Penicilloic acid (R06363, EC 3.5.2.6). Catalysed by beta-lactamase class A: BGL_2c10720.
Fe-coproporphyrin III <=> Coproporphyrin III. Fe-coproporphyrin III + 2 H+ <=> Coproporphyrin III + Fe2+ (R11329, EC 4.99.1.9). Catalysed by protoporphyrin/coproporphyrin ferrochelatase: hemH.
Aminofructose 6-phosphate <=> Iminoerythrose 4-phosphate. Aminofructose 6-phosphate + D-Ribose 5-phosphate <=> Iminoerythrose 4-phosphate + Sedoheptulose 7-phosphate (R06590, EC 2.2.1.1). Catalysed by transketolase: tktA.
AMP <=> ADP. ATP + AMP <=> 2 ADP (R00127, EC 2.7.4.3). Catalysed by adenylate kinase: BGL_1c30540.
IMP <=> 1-(5'-Phosphoribosyl)-5-formamido-4-imidazolecarboxamide. IMP + H2O <=> 1-(5'-Phosphoribosyl)-5-formamido-4-imidazolecarboxamide (R01127, EC 3.5.4.10). Catalysed by phosphoribosylaminoimidazolecarboxamide formyltransferase / IMP cyclohydrolase: purH (BGL_1c05650).
IMP <=> Xanthosine 5'-phosphate. IMP + NAD+ + H2O <=> Xanthosine 5'-phosphate + NADH + H+ (R01130, EC 1.1.1.205). Catalysed by IMP dehydrogenase: BGL_1c24360.
Xanthosine 5'-phosphate <=> Xanthine. Xanthosine 5'-phosphate + Diphosphate <=> Xanthine + 5-Phospho-alpha-D-ribose 1-diphosphate (R02142, EC 2.4.2.8). Catalysed by hypoxanthine phosphoribosyltransferase: hpt (BGL_1c04790).
Xanthosine 5'-phosphate <=> Xanthosine. Xanthosine 5'-phosphate + H2O <=> Xanthosine + Orthophosphate (R02719, EC 3.1.3.5). Catalysed by 5'/3'-nucleotidase: surE (BGL_1c22510).
L-Asparagine <=> L-Aspartate. L-Asparagine + H2O <=> L-Aspartate + Ammonia (R00485, EC 3.5.1.1, 3.5.1.38). Catalysed by L-asparaginase: ansB2 (BGL_1c23050), BGL_2c24220; glutamin-(asparagin-)ase: ansB1.
Sulfate <=> Adenylyl sulfate. ATP + Sulfate <=> Diphosphate + Adenylyl sulfate (R00529, EC 2.7.7.4). Catalysed by sulfate adenylyltransferase subunit 1: cysN (BGL_1c29890); sulfate adenylyltransferase subunit 2: cysD (BGL_1c29900).
L-Asparagine <=> L-Aspartate. ATP + L-Aspartate + L-Glutamine + H2O <=> AMP + Diphosphate + L-Asparagine + L-Glutamate (R00578, EC 6.3.5.4). Catalysed by asparagine synthase (glutamine-hydrolysing): asnB (BGL_1c18970), BGL_2c00900, asnB (BGL_2c22600).
N-Acetylornithine <=> L-Ornithine. N-Acetylornithine + H2O <=> Acetate + L-Ornithine (R00669, EC 3.5.1.16). Catalysed by acetylornithine deacetylase: argE1 (BGL_1c23870), argE1 (BGL_2c24590), argE2 (BGL_2c25800).
(S)-Lactate <=> Pyruvate. (S)-Lactate + NAD+ <=> Pyruvate + NADH + H+ (R00703, EC 1.1.1.27). Catalysed by L-lactate dehydrogenase: BGL_2c26370.
Ethanol <=> Acetaldehyde. Ethanol + NADP+ <=> Acetaldehyde + NADPH + H+ (R00746, EC 1.1.1.2). Catalysed by alcohol dehydrogenase (NADP+): BGL_1c35750.
Ethanol <=> Acetaldehyde. Ethanol + NAD+ <=> Acetaldehyde + NADH + H+ (R00754, EC 1.1.1.1). Catalysed by S-(hydroxymethyl)glutathione dehydrogenase / alcohol dehydrogenase: BGL_1c31020, BGL_2c12510; alcohol dehydrogenase, propanol-preferring: adh (BGL_2c07220); alcohol dehydrogenase: BGL_2c21120.
5-Phosphoribosylamine <=> 5-Phospho-alpha-D-ribose 1-diphosphate. 5-Phosphoribosylamine + Diphosphate + L-Glutamate <=> L-Glutamine + 5-Phospho-alpha-D-ribose 1-diphosphate + H2O (R01072, EC 2.4.2.14). Catalysed by amidophosphoribosyltransferase: purF (BGL_2c17950).
L-Leucine <=> 4-Methyl-2-oxopentanoate. L-Leucine + 2-Oxoglutarate <=> 4-Methyl-2-oxopentanoate + L-Glutamate (R01090, EC 2.6.1.42). Catalysed by branched-chain amino acid aminotransferase: ilvE, ilvE1, BGL_2c03810, ilvE2.
Butanoyl-CoA <=> Crotonoyl-CoA. Butanoyl-CoA + NAD+ <=> Crotonoyl-CoA + NADH + H+ (R01171, EC 1.3.1.44). Catalysed by enoyl-[acyl-carrier protein] reductase / trans-2-enoyl-CoA reductase (NAD+): BGL_2c26670.
Butanoyl-CoA <=> Crotonoyl-CoA. Butanoyl-CoA + FAD <=> FADH2 + Crotonoyl-CoA (R01175, EC 1.3.3.6, 1.3.8.7). Catalysed by acyl-CoA oxidase: BGL_1c19650; acyl-CoA dehydrogenase: BGL_1c14830, BGL_1c20270, BGL_1c21020, BGL_1c27530, BGL_2c22380.
alpha-D-Glucose <=> beta-D-Glucose (R01602, EC 5.1.3.3). Catalysed by aldose 1-epimerase: BGL_1c05090, BGL_1c15100, BGL_1c23610, BGL_2c01860, BGL_2c13250, BGL_2c13260.
beta-D-Glucose <=> beta-D-Glucose 6-phosphate. ATP + beta-D-Glucose <=> ADP + beta-D-Glucose 6-phosphate (R01600, EC 2.7.1.2). Catalysed by glucokinase: glk.
beta-D-Glucose <=> beta-D-Glucose 6-phosphate. Polyphosphate + beta-D-Glucose <=> Polyphosphate + beta-D-Glucose 6-phosphate (R02187, EC 2.7.1.63). Catalysed by polyphosphate glucokinase: BGL_2c13560.
Apo-[acyl-carrier protein] <=> Acyl-carrier protein. CoA + Apo-[acyl-carrier protein] <=> Adenosine 3',5'-bisphosphate + Acyl-carrier protein (R01625, EC 2.7.8.7). Catalysed by holo-[acyl-carrier protein] synthase: acpS (BGL_1c10050).
alpha-D-Glucose <=> alpha-D-Glucose 6-phosphate. ATP + alpha-D-Glucose <=> ADP + alpha-D-Glucose 6-phosphate (R01786, EC 2.7.1.2). Catalysed by glucokinase: glk.
alpha-D-Glucose <=> alpha-D-Glucose 6-phosphate. Polyphosphate + alpha-D-Glucose <=> Polyphosphate + alpha-D-Glucose 6-phosphate (R02189, EC 2.7.1.63). Catalysed by polyphosphate glucokinase: BGL_2c13560.
N-Acetylornithine <=> N-Acetyl-L-glutamate 5-semialdehyde. N-Acetylornithine + 2-Oxoglutarate <=> N-Acetyl-L-glutamate 5-semialdehyde + L-Glutamate (R02283, EC 2.6.1.11). Catalysed by acetylornithine/N-succinyldiaminopimelate aminotransferase: BGL_1c30000.
Prunasin <=> Mandelonitrile. Prunasin + H2O <=> Mandelonitrile + D-Glucose (R02558, EC 3.2.1.21). Catalysed by beta-glucosidase: BGL_2c26310.
Prunasin <=> Amygdalin. Prunasin + D-Glucose <=> Amygdalin + H2O (R02985, EC 3.2.1.21). Catalysed by beta-glucosidase: BGL_2c26310.
(S)-3-Hydroxybutanoyl-CoA <=> Crotonoyl-CoA. (S)-3-Hydroxybutanoyl-CoA <=> Crotonoyl-CoA + H2O (R03026, EC 4.2.1.17). Catalysed by enoyl-CoA hydratase: paaG1 (BGL_1c04320).
(S)-2-Methylbutanoyl-CoA <=> 2-Methylbut-2-enoyl-CoA. (S)-2-Methylbutanoyl-CoA + Acceptor <=> 2-Methylbut-2-enoyl-CoA + Reduced acceptor (R03172, EC 1.3.8.7). Catalysed by acyl-CoA dehydrogenase: BGL_1c14830, BGL_1c20270, BGL_1c21020, BGL_1c27530, BGL_2c22380.
Links (S)-2-Methylbutanoyl-CoA and CoA. (S)-2-Methylbutanoyl-CoA + Enzyme N6-(dihydrolipoyl)lysine <=> CoA + [Dihydrolipoyllysine-residue (2-methylpropanoyl)transferase] S-(2-methylbutanoyl)dihydrolipoyllysine (R03174, EC 2.3.1.168). Catalysed by 2-oxoisovalerate dehydrogenase E2 component (dihydrolipoyl transacylase): bkdB (BGL_2c02420).
5-Phosphoribosylamine <=> 5'-Phosphoribosylglycinamide. ATP + 5-Phosphoribosylamine + Glycine <=> ADP + Orthophosphate + 5'-Phosphoribosylglycinamide (R04144, EC 6.3.4.13). Catalysed by phosphoribosylamine---glycine ligase: purD (BGL_1c28160).
5'-Phosphoribosylglycinamide <=> 5'-Phosphoribosyl-N-formylglycinamide. 10-Formyltetrahydrofolate + 5'-Phosphoribosylglycinamide <=> Tetrahydrofolate + 5'-Phosphoribosyl-N-formylglycinamide (R04325, EC 2.1.2.2). Catalysed by phosphoribosylglycinamide formyltransferase 1: BGL_1c30170.
5'-Phosphoribosyl-N-formylglycinamide <=> 2-(Formamido)-N1-(5'-phosphoribosyl)acetamidine. ATP + 5'-Phosphoribosyl-N-formylglycinamide + L-Glutamine + H2O <=> ADP + Orthophosphate + 2-(Formamido)-N1-(5'-phosphoribosyl)acetamidine + L-Glutamate (R04463, EC 6.3.5.3). Catalysed by phosphoribosylformylglycinamidine synthase: purL (BGL_1c23330).
2-(Formamido)-N1-(5'-phosphoribosyl)acetamidine <=> Aminoimidazole ribotide. ATP + 2-(Formamido)-N1-(5'-phosphoribosyl)acetamidine <=> ADP + Orthophosphate + Aminoimidazole ribotide (R04208, EC 6.3.3.1). Catalysed by phosphoribosylformylglycinamidine cyclo-ligase: purM (BGL_1c06280).
Aminoimidazole ribotide <=> 5-Carboxyamino-1-(5-phospho-D-ribosyl)imidazole. ATP + Aminoimidazole ribotide + HCO3- <=> ADP + Orthophosphate + 5-Carboxyamino-1-(5-phospho-D-ribosyl)imidazole (R07404, EC 6.3.4.18). Catalysed by 5-(carboxyamino)imidazole ribonucleotide synthase: purK (BGL_1c31170).
5-Carboxyamino-1-(5-phospho-D-ribosyl)imidazole <=> 1-(5-Phospho-D-ribosyl)-5-amino-4-imidazolecarboxylate (R07405, EC 5.4.99.18). Catalysed by 5-(carboxyamino)imidazole ribonucleotide mutase: purE (BGL_1c31180).
1-(5-Phospho-D-ribosyl)-5-amino-4-imidazolecarboxylate <=> 1-(5'-Phosphoribosyl)-5-amino-4-(N-succinocarboxamide)-imidazole. ATP + 1-(5-Phospho-D-ribosyl)-5-amino-4-imidazolecarboxylate + L-Aspartate <=> ADP + Orthophosphate + 1-(5'-Phosphoribosyl)-5-amino-4-(N-succinocarboxamide)-imidazole (R04591, EC 6.3.2.6). Catalysed by phosphoribosylaminoimidazole-succinocarboxamide synthase: purC (BGL_1c31190).
1-(5'-Phosphoribosyl)-5-amino-4-(N-succinocarboxamide)-imidazole <=> 1-(5'-Phosphoribosyl)-5-amino-4-imidazolecarboxamide. 1-(5'-Phosphoribosyl)-5-amino-4-(N-succinocarboxamide)-imidazole <=> Fumarate + 1-(5'-Phosphoribosyl)-5-amino-4-imidazolecarboxamide (R04559, EC 4.3.2.2). Catalysed by adenylosuccinate lyase: purB (BGL_1c05430).
1-(5'-Phosphoribosyl)-5-amino-4-imidazolecarboxamide <=> 1-(5'-Phosphoribosyl)-5-formamido-4-imidazolecarboxamide. 10-Formyltetrahydrofolate + 1-(5'-Phosphoribosyl)-5-amino-4-imidazolecarboxamide <=> Tetrahydrofolate + 1-(5'-Phosphoribosyl)-5-formamido-4-imidazolecarboxamide (R04560, EC 2.1.2.3). Catalysed by phosphoribosylaminoimidazolecarboxamide formyltransferase / IMP cyclohydrolase: purH.
5'-Phosphoribosylglycinamide <=> 5'-Phosphoribosyl-N-formylglycinamide. Formate + ATP + 5'-Phosphoribosylglycinamide <=> ADP + Orthophosphate + 5'-Phosphoribosyl-N-formylglycinamide (R06974, EC 6.3.1.21). Catalysed by phosphoribosylglycinamide formyltransferase 2: purT (BGL_1c28460).
(2S,3S)-3-Hydroxy-2-methylbutanoyl-CoA <=> 2-Methylbut-2-enoyl-CoA. (2S,3S)-3-Hydroxy-2-methylbutanoyl-CoA <=> 2-Methylbut-2-enoyl-CoA + H2O (R04204, EC 4.2.1.17). Catalysed by enoyl-CoA hydratase: paaG1.
2-Octaprenyl-6-methoxy-1,4-benzoquinone <=> 2-Octaprenyl-3-methyl-6-methoxy-1,4-benzoquinone. 2-Octaprenyl-6-methoxy-1,4-benzoquinone + S-Adenosyl-L-methionine <=> 2-Octaprenyl-3-methyl-6-methoxy-1,4-benzoquinone + S-Adenosyl-L-homocysteine (R04990). Catalysed by demethylmenaquinone methyltransferase / 2-methoxy-6-polyprenyl-1,4-benzoquinol methylase: ubiE.
2-Octaprenyl-3-methyl-5-hydroxy-6-methoxy-1,4-benzoquinone <=> Ubiquinone-8. 2-Octaprenyl-3-methyl-5-hydroxy-6-methoxy-1,4-benzoquinone + S-Adenosyl-L-methionine <=> Ubiquinone-8 + S-Adenosyl-L-homocysteine (R05614, EC 2.1.1.64). Catalysed by 2-polyprenyl-6-hydroxyphenyl methylase / 3-demethylubiquinone-9 3-methyltransferase: ubiG2.
3,5-Dihydroxy-phenylglycine <=> 3,5-Dihydroxyphenylglyoxylate. 3,5-Dihydroxy-phenylglycine + 2-Oxoglutarate <=> 3,5-Dihydroxyphenylglyoxylate + L-Glutamate (R06634, EC 2.6.1.103). Catalysed by (S)-3,5-dihydroxyphenylglycine transaminase: BGL_1c14500.
Diplopterol <=> Squalene. Squalene + H2O <=> Diplopterol (R07323, EC 4.2.1.129). Catalysed by squalene-hopene/tetraprenyl-beta-curcumene cyclase: BGL_2c02630, BGL_2c29490.
dTDP-6-deoxy-beta-L-talose <=> dTDP-L-rhamnose (R10279, EC 5.1.3.25). Catalysed by dTDP-L-rhamnose 4-epimerase: BGL_2c19060.
UDP-glucose <=> D-Glucose 1-phosphate. UTP + D-Glucose 1-phosphate <=> Diphosphate + UDP-glucose (R00289, EC 2.7.7.9). Catalysed by UTP--glucose-1-phosphate uridylyltransferase: gtaB (BGL_1c15390), galU (BGL_1c19230), galU (BGL_2c17850).
UDP-glucose <=> Amylose. UDP-glucose + Amylose <=> UDP + Amylose (R00292, EC 2.4.1.11). Catalysed by glycogen synthase: BGL_2c03390.
D-Fructose <=> D-Fructose 6-phosphate. ATP + D-Fructose <=> ADP + D-Fructose 6-phosphate (R00760, EC 2.7.1.4). Catalysed by fructokinase: BGL_1c30950, BGL_1c34510.
UDP-glucose <=> alpha,alpha'-Trehalose 6-phosphate. UDP-glucose + alpha-D-Glucose 6-phosphate <=> UDP + alpha,alpha'-Trehalose 6-phosphate (R02737, EC 2.4.1.15). Catalysed by trehalose 6-phosphate synthase: otsA1 (BGL_1c10220), otsA2 (BGL_1c29180), otsA1 (BGL_2c23250), otsA2 (BGL_2c24690).
alpha,alpha'-Trehalose 6-phosphate <=> alpha,alpha-Trehalose. alpha,alpha'-Trehalose 6-phosphate + H2O <=> alpha,alpha-Trehalose + Orthophosphate (R02778, EC 3.1.3.12). Catalysed by trehalose 6-phosphate phosphatase: otsB (BGL_1c10210).
(S)-3-Methyl-2-oxopentanoic acid + Enzyme N6-(lipoyl)lysine <=> [Dihydrolipoyllysine-residue (2-methylpropanoyl)transferase] S-(2-methylbutanoyl)dihydrolipoyllysine + CO2 (R04225, EC 1.2.4.4). Catalysed by 2-oxoisovalerate dehydrogenase E1 component subunit alpha: bkdA1 (BGL_2c02400); 2-oxoisovalerate dehydrogenase E1 component subunit beta: bkdA2 (BGL_2c02410).
Prephytoene diphosphate <=> all-trans-Phytoene + Diphosphate (R07270, EC 2.5.1.32). Catalysed by 15-cis-phytoene synthase: crtB.
Enzyme N6-(dihydrolipoyl)lysine + NAD+ <=> Enzyme N6-(lipoyl)lysine + NADH + H+ (R07618, EC 1.8.1.4). Catalysed by dihydrolipoyl dehydrogenase: odhL, lpdA.

## Other genes on the map
plsX (BGL_1c09870): fatty acid/phospholipid synthesis protein PlsX [K03621; EC 2.3.1.274]
BGL_2c23690: hypothetical protein [K24843]

## Modules complete in this genome
Shikimate pathway, phosphoenolpyruvate + erythrose-4P => chorismate (M00022)
Tryptophan biosynthesis, chorismate => tryptophan (M00023)
Phenylalanine biosynthesis, chorismate => phenylpyruvate => phenylalanine (M00024)
Histidine biosynthesis, PRPP => histidine (M00026)
Glyoxylate cycle (M00012)
Ubiquinone biosynthesis, prokaryotes, chorismate (+ polyprenyl-PP) => ubiquinol (M00117)
Pantothenate biosynthesis, valine/L-aspartate => pantothenate (M00119)
Threonine biosynthesis, aspartate => homoserine => threonine (M00018)
Heme biosynthesis, plants and bacteria, glutamate => heme (M00121)
Carbapenem-3-carboxylate biosynthesis, pyrroline-5-carboxylate + malonyl-CoA => carbapenem-3-carboxylate (M00675)
Leucine biosynthesis, 2-oxoisovalerate => 2-oxoisocaproate (M00432)
dTDP-L-Rha biosynthesis, Glc-1P => dTDP-L-Rha (M00793)
Ubiquinone biosynthesis, O2-independent, prokaryotes, chorismate (+ polyprenyl-PP) => ubiquinol (M00989)
